Metabolic pathways - Oxynema acuminatum (part 1 of 7)
KEGG pathway oac01100
Organism: Oxynema acuminatum (Prokaryotes > Bacteria > Cyanobacteriota > Oxynema)
Projected from a reference pathway through KEGG orthologs, so not all of it need apply to this organism.
Class: Pathway map

Fatty acid biosynthesis, elongation (module M00083, complete in this genome)
Step 1: Acetyl-[acyl-carrier protein] + Malonyl-[acyl-carrier protein] <=> Acetoacetyl-[acp]. Acetyl-[acyl-carrier protein] + Malonyl-[acyl-carrier protein] <=> Acetoacetyl-[acp] + CO2 + Acyl-carrier protein (R04355, EC 2.3.1.179). Catalysed by 3-oxoacyl-[acyl-carrier-protein] synthase II: Oscil6304_3040, Oscil6304_3598.
Step 2: Acetoacetyl-[acp] <=> (3R)-3-Hydroxybutanoyl-[acyl-carrier protein]. (3R)-3-Hydroxybutanoyl-[acyl-carrier protein] + NADP+ <=> Acetoacetyl-[acp] + NADPH + H+ (R04533, EC 1.1.1.100). Catalysed by 3-oxoacyl-[acyl-carrier protein] reductase: Oscil6304_0585, Oscil6304_3318.
Step 3: (3R)-3-Hydroxybutanoyl-[acyl-carrier protein] <=> But-2-enoyl-[acyl-carrier protein]. (3R)-3-Hydroxybutanoyl-[acyl-carrier protein] <=> But-2-enoyl-[acyl-carrier protein] + H2O (R04428, EC 4.2.1.59). Catalysed by 3-hydroxyacyl-[acyl-carrier-protein] dehydratase: Oscil6304_5970.
Step 4: But-2-enoyl-[acyl-carrier protein] <=> Butyryl-[acp]. Butyryl-[acp] + NAD+ <=> But-2-enoyl-[acyl-carrier protein] + NADH + H+ (R04429, EC 1.3.1.9). Catalysed by enoyl-[acyl-carrier protein] reductase I: Oscil6304_4734. Alternatively: Butyryl-[acp] + NADP+ <=> But-2-enoyl-[acyl-carrier protein] + NADPH + H+ (R04430, EC 1.3.1.10). Catalysed by enoyl-[acyl-carrier protein] reductase I: Oscil6304_4734.
Step 5: Butyryl-[acp] + Malonyl-[acyl-carrier protein] <=> 3-Oxohexanoyl-[acp]. Butyryl-[acp] + Malonyl-[acyl-carrier protein] <=> 3-Oxohexanoyl-[acp] + CO2 + Acyl-carrier protein (R04952, EC 2.3.1.179). Catalysed by 3-oxoacyl-[acyl-carrier-protein] synthase II: Oscil6304_3040, Oscil6304_3598.
Step 6: 3-Oxohexanoyl-[acp] <=> (3R)-3-Hydroxyhexanoyl-[acyl-carrier protein]. (3R)-3-Hydroxyhexanoyl-[acyl-carrier protein] + NADP+ <=> 3-Oxohexanoyl-[acp] + NADPH + H+ (R04953, EC 1.1.1.100). Catalysed by 3-oxoacyl-[acyl-carrier protein] reductase: Oscil6304_0585, Oscil6304_3318.
Step 7: (3R)-3-Hydroxyhexanoyl-[acyl-carrier protein] <=> trans-Hex-2-enoyl-[acp]. (3R)-3-Hydroxyhexanoyl-[acyl-carrier protein] <=> trans-Hex-2-enoyl-[acp] + H2O (R04954, EC 4.2.1.59). Catalysed by 3-hydroxyacyl-[acyl-carrier-protein] dehydratase: Oscil6304_5970.
Step 8: trans-Hex-2-enoyl-[acp] <=> Hexanoyl-[acp]. Hexanoyl-[acp] + NAD+ <=> trans-Hex-2-enoyl-[acp] + NADH + H+ (R04955, EC 1.3.1.9). Catalysed by enoyl-[acyl-carrier protein] reductase I: Oscil6304_4734. Alternatively: Hexanoyl-[acp] + NADP+ <=> trans-Hex-2-enoyl-[acp] + NADPH + H+ (R04956, EC 1.3.1.10). Catalysed by enoyl-[acyl-carrier protein] reductase I: Oscil6304_4734.
Step 9: Hexanoyl-[acp] + Malonyl-[acyl-carrier protein] <=> 3-Oxooctanoyl-[acp]. Hexanoyl-[acp] + Malonyl-[acyl-carrier protein] <=> 3-Oxooctanoyl-[acp] + CO2 + Acyl-carrier protein (R04957, EC 2.3.1.179). Catalysed by 3-oxoacyl-[acyl-carrier-protein] synthase II: Oscil6304_3040, Oscil6304_3598.
Step 10: 3-Oxooctanoyl-[acp] <=> (3R)-3-Hydroxyoctanoyl-[acyl-carrier protein]. (3R)-3-Hydroxyoctanoyl-[acyl-carrier protein] + NADP+ <=> 3-Oxooctanoyl-[acp] + NADPH + H+ (R04536, EC 1.1.1.100). Catalysed by 3-oxoacyl-[acyl-carrier protein] reductase: Oscil6304_0585, Oscil6304_3318.
Step 11: (3R)-3-Hydroxyoctanoyl-[acyl-carrier protein] <=> trans-Oct-2-enoyl-[acp]. (3R)-3-Hydroxyoctanoyl-[acyl-carrier protein] <=> trans-Oct-2-enoyl-[acp] + H2O (R04537, EC 4.2.1.59). Catalysed by 3-hydroxyacyl-[acyl-carrier-protein] dehydratase: Oscil6304_5970.
Step 12: trans-Oct-2-enoyl-[acp] <=> Octanoyl-[acp]. Octanoyl-[acp] + NAD+ <=> trans-Oct-2-enoyl-[acp] + NADH + H+ (R04958, EC 1.3.1.9). Catalysed by enoyl-[acyl-carrier protein] reductase I: Oscil6304_4734. Alternatively: Octanoyl-[acp] + NADP+ <=> trans-Oct-2-enoyl-[acp] + NADPH + H+ (R04959, EC 1.3.1.10). Catalysed by enoyl-[acyl-carrier protein] reductase I: Oscil6304_4734.
Step 13: Octanoyl-[acp] + Malonyl-[acyl-carrier protein] <=> 3-Oxodecanoyl-[acp]. Octanoyl-[acp] + Malonyl-[acyl-carrier protein] <=> 3-Oxodecanoyl-[acp] + CO2 + Acyl-carrier protein (R04960, EC 2.3.1.179). Catalysed by 3-oxoacyl-[acyl-carrier-protein] synthase II: Oscil6304_3040, Oscil6304_3598.
Step 14: 3-Oxodecanoyl-[acp] <=> (3R)-3-Hydroxydecanoyl-[acyl-carrier protein]. (3R)-3-Hydroxydecanoyl-[acyl-carrier protein] + NADP+ <=> 3-Oxodecanoyl-[acp] + NADPH (R04534, EC 1.1.1.100). Catalysed by 3-oxoacyl-[acyl-carrier protein] reductase: Oscil6304_0585, Oscil6304_3318.
Step 15: (3R)-3-Hydroxydecanoyl-[acyl-carrier protein] <=> trans-Dec-2-enoyl-[acp]. (3R)-3-Hydroxydecanoyl-[acyl-carrier protein] <=> trans-Dec-2-enoyl-[acp] + H2O (R04535, EC 4.2.1.59). Catalysed by 3-hydroxyacyl-[acyl-carrier-protein] dehydratase: Oscil6304_5970.
Step 16: trans-Dec-2-enoyl-[acp] <=> Decanoyl-[acp]. Decanoyl-[acp] + NAD+ <=> trans-Dec-2-enoyl-[acp] + NADH + H+ (R04961, EC 1.3.1.9). Catalysed by enoyl-[acyl-carrier protein] reductase I: Oscil6304_4734. Alternatively: Decanoyl-[acp] + NADP+ <=> trans-Dec-2-enoyl-[acp] + NADPH + H+ (R04962, EC 1.3.1.10). Catalysed by enoyl-[acyl-carrier protein] reductase I: Oscil6304_4734.
Step 17: Decanoyl-[acp] + Malonyl-[acyl-carrier protein] <=> 3-Oxododecanoyl-[acp]. Decanoyl-[acp] + Malonyl-[acyl-carrier protein] <=> 3-Oxododecanoyl-[acp] + CO2 + Acyl-carrier protein (R04963, EC 2.3.1.179). Catalysed by 3-oxoacyl-[acyl-carrier-protein] synthase II: Oscil6304_3040, Oscil6304_3598.
Step 18: 3-Oxododecanoyl-[acp] <=> (3R)-3-Hydroxydodecanoyl-[acyl-carrier protein]. (3R)-3-Hydroxydodecanoyl-[acyl-carrier protein] + NADP+ <=> 3-Oxododecanoyl-[acp] + NADPH + H+ (R04964, EC 1.1.1.100). Catalysed by 3-oxoacyl-[acyl-carrier protein] reductase: Oscil6304_0585, Oscil6304_3318.
Step 19: (3R)-3-Hydroxydodecanoyl-[acyl-carrier protein] <=> trans-Dodec-2-enoyl-[acp]. (3R)-3-Hydroxydodecanoyl-[acyl-carrier protein] <=> trans-Dodec-2-enoyl-[acp] + H2O (R04965, EC 4.2.1.59). Catalysed by 3-hydroxyacyl-[acyl-carrier-protein] dehydratase: Oscil6304_5970.
Step 20: trans-Dodec-2-enoyl-[acp] <=> Dodecanoyl-[acyl-carrier protein]. Dodecanoyl-[acyl-carrier protein] + NAD+ <=> trans-Dodec-2-enoyl-[acp] + NADH + H+ (R04724, EC 1.3.1.9). Catalysed by enoyl-[acyl-carrier protein] reductase I: Oscil6304_4734. Alternatively: Dodecanoyl-[acyl-carrier protein] + NADP+ <=> trans-Dodec-2-enoyl-[acp] + NADPH + H+ (R04725, EC 1.3.1.10). Catalysed by enoyl-[acyl-carrier protein] reductase I: Oscil6304_4734.
Step 21: Dodecanoyl-[acyl-carrier protein] + Malonyl-[acyl-carrier protein] <=> 3-Oxotetradecanoyl-[acp]. Dodecanoyl-[acyl-carrier protein] + Malonyl-[acyl-carrier protein] <=> 3-Oxotetradecanoyl-[acp] + CO2 + Acyl-carrier protein (R04726, EC 2.3.1.179). Catalysed by 3-oxoacyl-[acyl-carrier-protein] synthase II: Oscil6304_3040, Oscil6304_3598.
Step 22: 3-Oxotetradecanoyl-[acp] <=> (3R)-3-Hydroxytetradecanoyl-[acyl-carrier protein]. (3R)-3-Hydroxytetradecanoyl-[acyl-carrier protein] + NADP+ <=> 3-Oxotetradecanoyl-[acp] + NADPH + H+ (R04566, EC 1.1.1.100). Catalysed by 3-oxoacyl-[acyl-carrier protein] reductase: Oscil6304_0585, Oscil6304_3318.
Step 23: (3R)-3-Hydroxytetradecanoyl-[acyl-carrier protein] <=> trans-Tetradec-2-enoyl-[acp]. (3R)-3-Hydroxytetradecanoyl-[acyl-carrier protein] <=> trans-Tetradec-2-enoyl-[acp] + H2O (R04568, EC 4.2.1.59). Catalysed by 3-hydroxyacyl-[acyl-carrier-protein] dehydratase: Oscil6304_5970.
Step 24: trans-Tetradec-2-enoyl-[acp] <=> Tetradecanoyl-[acp]. Tetradecanoyl-[acp] + NAD+ <=> trans-Tetradec-2-enoyl-[acp] + NADH + H+ (R04966, EC 1.3.1.9). Catalysed by enoyl-[acyl-carrier protein] reductase I: Oscil6304_4734. Alternatively: Tetradecanoyl-[acp] + NADP+ <=> trans-Tetradec-2-enoyl-[acp] + NADPH + H+ (R04967, EC 1.3.1.10). Catalysed by enoyl-[acyl-carrier protein] reductase I: Oscil6304_4734.
Step 25: Tetradecanoyl-[acp] + Malonyl-[acyl-carrier protein] <=> 3-Oxohexadecanoyl-[acp]. Tetradecanoyl-[acp] + Malonyl-[acyl-carrier protein] <=> 3-Oxohexadecanoyl-[acp] + CO2 + Acyl-carrier protein (R04968, EC 2.3.1.179). Catalysed by 3-oxoacyl-[acyl-carrier-protein] synthase II: Oscil6304_3040, Oscil6304_3598.
Step 26: 3-Oxohexadecanoyl-[acp] <=> (3R)-3-Hydroxypalmitoyl-[acyl-carrier protein]. (3R)-3-Hydroxypalmitoyl-[acyl-carrier protein] + NADP+ <=> 3-Oxohexadecanoyl-[acp] + NADPH + H+ (R04543, EC 1.1.1.100). Catalysed by 3-oxoacyl-[acyl-carrier protein] reductase: Oscil6304_0585, Oscil6304_3318.
Step 27: (3R)-3-Hydroxypalmitoyl-[acyl-carrier protein] <=> trans-Hexadec-2-enoyl-[acp]. (3R)-3-Hydroxypalmitoyl-[acyl-carrier protein] <=> trans-Hexadec-2-enoyl-[acp] + H2O (R04544, EC 4.2.1.59). Catalysed by 3-hydroxyacyl-[acyl-carrier-protein] dehydratase: Oscil6304_5970.
Step 28: trans-Hexadec-2-enoyl-[acp] <=> Hexadecanoyl-[acp]. Hexadecanoyl-[acp] + NAD+ <=> trans-Hexadec-2-enoyl-[acp] + NADH + H+ (R04969, EC 1.3.1.9). Catalysed by enoyl-[acyl-carrier protein] reductase I: Oscil6304_4734. Alternatively: Hexadecanoyl-[acp] + NADP+ <=> trans-Hexadec-2-enoyl-[acp] + NADPH + H+ (R04970, EC 1.3.1.10). Catalysed by enoyl-[acyl-carrier protein] reductase I: Oscil6304_4734.

Reductive pentose phosphate cycle (Calvin cycle) (module M00165, complete in this genome)
Step 1: CO2 + D-Ribulose 1,5-bisphosphate <=> 3-Phospho-D-glycerate. D-Ribulose 1,5-bisphosphate + CO2 + H2O <=> 2 3-Phospho-D-glycerate (R00024, EC 4.1.1.39). Catalysed by ribulose-bisphosphate carboxylase large chain: Oscil6304_0955; ribulose-bisphosphate carboxylase small chain: Oscil6304_0953.
Step 2: 3-Phospho-D-glycerate <=> 3-Phospho-D-glyceroyl phosphate. ATP + 3-Phospho-D-glycerate <=> ADP + 3-Phospho-D-glyceroyl phosphate (R01512, EC 2.7.2.3). Catalysed by phosphoglycerate kinase: Oscil6304_2912.
Step 3: 3-Phospho-D-glyceroyl phosphate <=> D-Glyceraldehyde 3-phosphate. D-Glyceraldehyde 3-phosphate + Orthophosphate + NAD+ <=> 3-Phospho-D-glyceroyl phosphate + NADH + H+ (R01061, EC 1.2.1.12, 1.2.1.59). Catalysed by glyceraldehyde 3-phosphate dehydrogenase (phosphorylating): Oscil6304_5334; glyceraldehyde-3-phosphate dehydrogenase (NAD(P)+) (phosphorylating): Oscil6304_0603. Alternatively: D-Glyceraldehyde 3-phosphate + Orthophosphate + NADP+ <=> 3-Phospho-D-glyceroyl phosphate + NADPH + H+ (R01063, EC 1.2.1.59). Catalysed by glyceraldehyde-3-phosphate dehydrogenase (NAD(P)+) (phosphorylating): Oscil6304_0603.
Step 4: D-Glyceraldehyde 3-phosphate <=> Glycerone phosphate (R01015, EC 5.3.1.1). Catalysed by triosephosphate isomerase (TIM): Oscil6304_3056.
Step 5: D-Glyceraldehyde 3-phosphate + Glycerone phosphate <=> D-Fructose 1,6-bisphosphate. D-Fructose 1,6-bisphosphate <=> Glycerone phosphate + D-Glyceraldehyde 3-phosphate (R01068, EC 4.1.2.13). Catalysed by fructose-bisphosphate aldolase, class II: Oscil6304_2691; fructose-bisphosphate aldolase, class I: Oscil6304_1402.
Step 6: D-Fructose 1,6-bisphosphate <=> D-Fructose 6-phosphate. D-Fructose 1,6-bisphosphate + H2O <=> D-Fructose 6-phosphate + Orthophosphate (R00762, EC 3.1.3.11). Catalysed by fructose-1,6-bisphosphatase I: Oscil6304_1000; fructose-1,6-bisphosphatase II / sedoheptulose-1,7-bisphosphatase: Oscil6304_0578.
Step 7: D-Fructose 6-phosphate + D-Glyceraldehyde 3-phosphate <=> D-Erythrose 4-phosphate + D-Xylulose 5-phosphate (R01067, EC 2.2.1.1). Catalysed by transketolase: Oscil6304_3599.
Step 8: D-Erythrose 4-phosphate + Glycerone phosphate <=> Sedoheptulose 1,7-bisphosphate. Sedoheptulose 1,7-bisphosphate <=> Glycerone phosphate + D-Erythrose 4-phosphate (R01829, EC 4.1.2.13). Catalysed by fructose-bisphosphate aldolase, class II: Oscil6304_2691; fructose-bisphosphate aldolase, class I: Oscil6304_1402.
Step 9: From the product of step 7: D-Erythrose 4-phosphate + D-Fructose 6-phosphate <=> Sedoheptulose 7-phosphate + D-Glyceraldehyde 3-phosphate. Sedoheptulose 7-phosphate + D-Glyceraldehyde 3-phosphate <=> D-Erythrose 4-phosphate + D-Fructose 6-phosphate (R08575, EC 2.2.1.2). Catalysed by transaldolase: Oscil6304_1001.
Step 10: From the product of step 8: Sedoheptulose 1,7-bisphosphate <=> Sedoheptulose 7-phosphate. Sedoheptulose 1,7-bisphosphate + H2O <=> Sedoheptulose 7-phosphate + Orthophosphate (R01845, EC 3.1.3.11, 3.1.3.37). Catalysed by fructose-1,6-bisphosphatase II / sedoheptulose-1,7-bisphosphatase: Oscil6304_0578.
Step 11: Sedoheptulose 7-phosphate + D-Glyceraldehyde 3-phosphate <=> D-Ribose 5-phosphate + D-Xylulose 5-phosphate (R01641, EC 2.2.1.1). Catalysed by transketolase: Oscil6304_3599.
Step 12: D-Ribose 5-phosphate <=> D-Ribulose 5-phosphate (R01056, EC 5.3.1.6). Catalysed by ribose 5-phosphate isomerase A: Oscil6304_0914.
Step 13: From the product of step 11: D-Xylulose 5-phosphate <=> D-Ribulose 5-phosphate. D-Ribulose 5-phosphate <=> D-Xylulose 5-phosphate (R01529, EC 5.1.3.1). Catalysed by ribulose-phosphate 3-epimerase: Oscil6304_4247.
Step 14: D-Ribulose 5-phosphate <=> D-Ribulose 1,5-bisphosphate. ATP + D-Ribulose 5-phosphate <=> ADP + D-Ribulose 1,5-bisphosphate (R01523, EC 2.7.1.19). Catalysed by phosphoribulokinase: Oscil6304_0149.

Tocopherol/tocotorienol biosynthesis, homogentisate + phytyl/geranylgeranyl-PP => tocopherol/tocotorienol (module M00112, complete in this genome)
Step 1: Phytyl diphosphate + Homogentisate <=> 2-Methyl-6-phytylquinol. Phytyl diphosphate + Homogentisate <=> 2-Methyl-6-phytylquinol + Diphosphate + CO2 (R07500, EC 2.5.1.115). Catalysed by homogentisate phytyltransferase / homogentisate geranylgeranyltransferase: Oscil6304_3681.
Step 2: 2-Methyl-6-phytylquinol <=> 2,3-Dimethyl-5-phytylquinol. 2-Methyl-6-phytylquinol + S-Adenosyl-L-methionine <=> 2,3-Dimethyl-5-phytylquinol + S-Adenosyl-L-homocysteine (R07501, EC 2.1.1.295). Catalysed by MPBQ/MSBQ methyltransferase: Oscil6304_5103.
Step 3: 2,3-Dimethyl-5-phytylquinol <=> gamma-Tocopherol (R07502, EC 5.5.1.24). Catalysed by tocopherol cyclase: Oscil6304_3929.
Step 4: gamma-Tocopherol <=> alpha-Tocopherol. S-Adenosyl-L-methionine + gamma-Tocopherol <=> S-Adenosyl-L-homocysteine + alpha-Tocopherol (R07236, EC 2.1.1.95). Catalysed by tocopherol O-methyltransferase: Oscil6304_3680.
Step 5: From the product of step 1: 2-Methyl-6-phytylquinol <=> delta-Tocopherol (R07503, EC 5.5.1.24). Catalysed by tocopherol cyclase: Oscil6304_3929.
Step 6: delta-Tocopherol <=> beta-Tocopherol. delta-Tocopherol + S-Adenosyl-L-methionine <=> beta-Tocopherol + S-Adenosyl-L-homocysteine (R07504, EC 2.1.1.95). Catalysed by tocopherol O-methyltransferase: Oscil6304_3680.
Step 7: From the substrate of step 1: Geranylgeranyl diphosphate + Homogentisate <=> 6-Geranylgeranyl-2-methylbenzene-1,4-diol. Geranylgeranyl diphosphate + Homogentisate <=> Diphosphate + 6-Geranylgeranyl-2-methylbenzene-1,4-diol + CO2 (R10708, EC 2.5.1.116). Catalysed by homogentisate phytyltransferase / homogentisate geranylgeranyltransferase: Oscil6304_3681.
Step 8: 6-Geranylgeranyl-2-methylbenzene-1,4-diol <=> 6-Geranylgeranyl-2,3-dimethylbenzene-1,4-diol. S-Adenosyl-L-methionine + 6-Geranylgeranyl-2-methylbenzene-1,4-diol <=> S-Adenosyl-L-homocysteine + 6-Geranylgeranyl-2,3-dimethylbenzene-1,4-diol (R10710, EC 2.1.1.295). Catalysed by MPBQ/MSBQ methyltransferase: Oscil6304_5103.
Step 9: 6-Geranylgeranyl-2,3-dimethylbenzene-1,4-diol <=> gamma-Tocotrienol. gamma-Tocotrienol <=> 6-Geranylgeranyl-2,3-dimethylbenzene-1,4-diol (R10624, EC 5.5.1.24). Catalysed by tocopherol cyclase: Oscil6304_3929.
Step 10: gamma-Tocotrienol <=> alpha-Tocotrienol. S-Adenosyl-L-methionine + gamma-Tocotrienol <=> S-Adenosyl-L-homocysteine + alpha-Tocotrienol (R10491, EC 2.1.1.95). Catalysed by tocopherol O-methyltransferase: Oscil6304_3680.
Step 11: From the product of step 7: 6-Geranylgeranyl-2-methylbenzene-1,4-diol <=> delta-Tocotrienol. delta-Tocotrienol <=> 6-Geranylgeranyl-2-methylbenzene-1,4-diol (R10623, EC 5.5.1.24). Catalysed by tocopherol cyclase: Oscil6304_3929.
Step 12: delta-Tocotrienol <=> beta-Tocotrienol. S-Adenosyl-L-methionine + delta-Tocotrienol <=> S-Adenosyl-L-homocysteine + beta-Tocotrienol (R10492, EC 2.1.1.95). Catalysed by tocopherol O-methyltransferase: Oscil6304_3680.

De novo purine biosynthesis, PRPP + glutamine => IMP (module M00048, complete in this genome)
Step 1: 5-Phospho-alpha-D-ribose 1-diphosphate + L-Glutamine <=> 5-Phosphoribosylamine. 5-Phosphoribosylamine + Diphosphate + L-Glutamate <=> L-Glutamine + 5-Phospho-alpha-D-ribose 1-diphosphate + H2O (R01072, EC 2.4.2.14). Catalysed by amidophosphoribosyltransferase: Oscil6304_0896.
Step 2: 5-Phosphoribosylamine <=> 5'-Phosphoribosylglycinamide. ATP + 5-Phosphoribosylamine + Glycine <=> ADP + Orthophosphate + 5'-Phosphoribosylglycinamide (R04144, EC 6.3.4.13). Catalysed by phosphoribosylamine---glycine ligase: Oscil6304_3287.
Step 3: 5'-Phosphoribosylglycinamide <=> 5'-Phosphoribosyl-N-formylglycinamide. 10-Formyltetrahydrofolate + 5'-Phosphoribosylglycinamide <=> Tetrahydrofolate + 5'-Phosphoribosyl-N-formylglycinamide (R04325, EC 2.1.2.2). Catalysed by phosphoribosylglycinamide formyltransferase 1: Oscil6304_2518. Alternatively: Formate + ATP + 5'-Phosphoribosylglycinamide <=> ADP + Orthophosphate + 5'-Phosphoribosyl-N-formylglycinamide (R06974, EC 6.3.1.21). Catalysed by phosphoribosylglycinamide formyltransferase 2: Oscil6304_4085.
Step 4: 5'-Phosphoribosyl-N-formylglycinamide <=> 2-(Formamido)-N1-(5'-phosphoribosyl)acetamidine. ATP + 5'-Phosphoribosyl-N-formylglycinamide + L-Glutamine + H2O <=> ADP + Orthophosphate + 2-(Formamido)-N1-(5'-phosphoribosyl)acetamidine + L-Glutamate (R04463, EC 6.3.5.3). Catalysed by phosphoribosylformylglycinamidine synthase subunit PurS: Oscil6304_4642; phosphoribosylformylglycinamidine synthase subunit PurQ / glutaminase: Oscil6304_4643; phosphoribosylformylglycinamidine synthase subunit PurL: Oscil6304_0895.
Step 5: 2-(Formamido)-N1-(5'-phosphoribosyl)acetamidine <=> Aminoimidazole ribotide. ATP + 2-(Formamido)-N1-(5'-phosphoribosyl)acetamidine <=> ADP + Orthophosphate + Aminoimidazole ribotide (R04208, EC 6.3.3.1). Catalysed by phosphoribosylformylglycinamidine cyclo-ligase: Oscil6304_4165.
Step 6: Aminoimidazole ribotide <=> 5-Carboxyamino-1-(5-phospho-D-ribosyl)imidazole. ATP + Aminoimidazole ribotide + HCO3- <=> ADP + Orthophosphate + 5-Carboxyamino-1-(5-phospho-D-ribosyl)imidazole (R07404, EC 6.3.4.18). Catalysed by 5-(carboxyamino)imidazole ribonucleotide synthase: Oscil6304_2625.
Step 7: 5-Carboxyamino-1-(5-phospho-D-ribosyl)imidazole <=> 1-(5-Phospho-D-ribosyl)-5-amino-4-imidazolecarboxylate (R07405, EC 5.4.99.18). Catalysed by 5-(carboxyamino)imidazole ribonucleotide mutase: Oscil6304_4802.
Step 8: 1-(5-Phospho-D-ribosyl)-5-amino-4-imidazolecarboxylate <=> 1-(5'-Phosphoribosyl)-5-amino-4-(N-succinocarboxamide)-imidazole. ATP + 1-(5-Phospho-D-ribosyl)-5-amino-4-imidazolecarboxylate + L-Aspartate <=> ADP + Orthophosphate + 1-(5'-Phosphoribosyl)-5-amino-4-(N-succinocarboxamide)-imidazole (R04591, EC 6.3.2.6). Catalysed by phosphoribosylaminoimidazole-succinocarboxamide synthase: Oscil6304_5967.
Step 9: 1-(5'-Phosphoribosyl)-5-amino-4-(N-succinocarboxamide)-imidazole <=> 1-(5'-Phosphoribosyl)-5-amino-4-imidazolecarboxamide. 1-(5'-Phosphoribosyl)-5-amino-4-(N-succinocarboxamide)-imidazole <=> Fumarate + 1-(5'-Phosphoribosyl)-5-amino-4-imidazolecarboxamide (R04559, EC 4.3.2.2). Catalysed by adenylosuccinate lyase: Oscil6304_0328.
Step 10: 1-(5'-Phosphoribosyl)-5-amino-4-imidazolecarboxamide <=> 1-(5'-Phosphoribosyl)-5-formamido-4-imidazolecarboxamide. 10-Formyltetrahydrofolate + 1-(5'-Phosphoribosyl)-5-amino-4-imidazolecarboxamide <=> Tetrahydrofolate + 1-(5'-Phosphoribosyl)-5-formamido-4-imidazolecarboxamide (R04560, EC 2.1.2.3). Catalysed by phosphoribosylaminoimidazolecarboxamide formyltransferase / IMP cyclohydrolase: Oscil6304_0125.
Step 11: 1-(5'-Phosphoribosyl)-5-formamido-4-imidazolecarboxamide <=> IMP. IMP + H2O <=> 1-(5'-Phosphoribosyl)-5-formamido-4-imidazolecarboxamide (R01127, EC 3.5.4.10). Catalysed by phosphoribosylaminoimidazolecarboxamide formyltransferase / IMP cyclohydrolase: Oscil6304_0125.

Pentose phosphate pathway (Pentose phosphate cycle) (module M00004, complete in this genome)
Step 1: beta-D-Glucose 6-phosphate <=> D-Glucono-1,5-lactone 6-phosphate. beta-D-Glucose 6-phosphate + NADP+ <=> D-Glucono-1,5-lactone 6-phosphate + NADPH + H+ (R02736, EC 1.1.1.363, 1.1.1.49). Catalysed by glucose-6-phosphate 1-dehydrogenase: Oscil6304_1002. Alternatively: beta-D-Glucose 6-phosphate + NAD+ <=> D-Glucono-1,5-lactone 6-phosphate + NADH + H+ (R10907, EC 1.1.1.363). Catalysed by glucose-6-phosphate 1-dehydrogenase: Oscil6304_1002.
Step 2: D-Glucono-1,5-lactone 6-phosphate <=> 6-Phospho-D-gluconate. D-Glucono-1,5-lactone 6-phosphate + H2O <=> 6-Phospho-D-gluconate (R02035, EC 3.1.1.31). Catalysed by 6-phosphogluconolactonase: Oscil6304_4757.
Step 3: 6-Phospho-D-gluconate <=> D-Ribulose 5-phosphate. 6-Phospho-D-gluconate + NADP+ <=> D-Ribulose 5-phosphate + CO2 + NADPH + H+ (R01528, EC 1.1.1.44). Catalysed by 6-phosphogluconate dehydrogenase: Oscil6304_4847. Alternatively: 6-Phospho-D-gluconate + NAD+ <=> D-Ribulose 5-phosphate + CO2 + NADH + H+ (R10221, EC 1.1.1.343). Catalysed by 6-phosphogluconate dehydrogenase: Oscil6304_4847.
Step 4: D-Ribulose 5-phosphate <=> D-Xylulose 5-phosphate. Reaction R01529 (Oscil6304_4247), as in step 13 of module M00165.
Step 5: From the product of step 3: D-Ribulose 5-phosphate <=> D-Ribose 5-phosphate. Reaction R01056 (Oscil6304_0914), as in step 12 of module M00165.
Step 6: D-Ribose 5-phosphate + D-Xylulose 5-phosphate <=> Sedoheptulose 7-phosphate + D-Glyceraldehyde 3-phosphate. Reaction R01641 (Oscil6304_3599), as in step 11 of module M00165.
Step 7: Sedoheptulose 7-phosphate + D-Glyceraldehyde 3-phosphate <=> D-Erythrose 4-phosphate + D-Fructose 6-phosphate. Reaction R08575 (Oscil6304_1001), as in step 9 of module M00165.
Step 8: D-Erythrose 4-phosphate + D-Xylulose 5-phosphate <=> D-Fructose 6-phosphate + D-Glyceraldehyde 3-phosphate. Reaction R01067 (Oscil6304_3599), as in step 7 of module M00165.
Step 9: D-Fructose 6-phosphate <=> alpha-D-Glucose 6-phosphate. alpha-D-Glucose 6-phosphate <=> D-Fructose 6-phosphate (R13199, EC 5.3.1.9). Catalysed by glucose-6-phosphate isomerase: Oscil6304_0583.
Step 10: alpha-D-Glucose 6-phosphate <=> beta-D-Glucose 6-phosphate (R02739, EC 5.3.1.9). Catalysed by glucose-6-phosphate isomerase: Oscil6304_0583.

Glycolysis (Embden-Meyerhof pathway), glucose => pyruvate (module M00001, complete in this genome)
Step 1: alpha-D-Glucose <=> alpha-D-Glucose 6-phosphate. ATP + alpha-D-Glucose <=> ADP + alpha-D-Glucose 6-phosphate (R01786, EC 2.7.1.2). Catalysed by glucokinase: Oscil6304_6000; glucokinase: Oscil6304_3832. Alternatively: Polyphosphate + alpha-D-Glucose <=> Polyphosphate + alpha-D-Glucose 6-phosphate (R02189, EC 2.7.1.63). Catalysed by polyphosphate glucokinase: Oscil6304_0034.
Step 2: alpha-D-Glucose 6-phosphate <=> D-Fructose 6-phosphate. Reaction R13199 (Oscil6304_0583), as in step 9 of module M00004.
Step 3: D-Fructose 6-phosphate <=> D-Fructose 1,6-bisphosphate. ATP + D-Fructose 6-phosphate <=> ADP + D-Fructose 1,6-bisphosphate (R00756, EC 2.7.1.11). Catalysed by 6-phosphofructokinase 1: Oscil6304_5741; ATP-dependent phosphofructokinase / diphosphate-dependent phosphofructokinase: Oscil6304_5495.
Step 4: D-Fructose 1,6-bisphosphate <=> Glycerone phosphate + D-Glyceraldehyde 3-phosphate. Reaction R01068 (Oscil6304_2691, Oscil6304_1402), as in step 5 of module M00165.
Step 5: Glycerone phosphate <=> D-Glyceraldehyde 3-phosphate. Reaction R01015 (Oscil6304_3056), as in step 4 of module M00165.
Step 6: D-Glyceraldehyde 3-phosphate <=> 3-Phospho-D-glyceroyl phosphate. Reaction R01061 (Oscil6304_5334, Oscil6304_0603), as in step 3 of module M00165. Alternatively: Reaction R01063 (Oscil6304_0603), as in step 3 of module M00165.
Step 7: 3-Phospho-D-glyceroyl phosphate <=> 3-Phospho-D-glycerate. Reaction R01512 (Oscil6304_2912), as in step 2 of module M00165.
Step 8: 3-Phospho-D-glycerate <=> 2-Phospho-D-glycerate. 2-Phospho-D-glycerate <=> 3-Phospho-D-glycerate (R01518, EC 5.4.2.12). Catalysed by 2,3-bisphosphoglycerate-independent phosphoglycerate mutase: Oscil6304_3002.
Step 9: 2-Phospho-D-glycerate <=> Phosphoenolpyruvate. 2-Phospho-D-glycerate <=> Phosphoenolpyruvate + H2O (R00658, EC 4.2.1.11). Catalysed by enolase 1/2/3: Oscil6304_0802.
Step 10: Phosphoenolpyruvate <=> Pyruvate. ATP + Pyruvate <=> ADP + Phosphoenolpyruvate (R00200, EC 2.7.1.40). Catalysed by pyruvate kinase: Oscil6304_1525, Oscil6304_1570, Oscil6304_4086.

Heme biosynthesis, plants and bacteria, glutamate => heme (module M00121, complete in this genome)
Step 1: L-Glutamate <=> L-Glutamyl-tRNA(Glu). tRNA(Glu) + L-Glutamate + ATP <=> L-Glutamyl-tRNA(Glu) + Diphosphate + AMP (R05578, EC 6.1.1.17). Catalysed by glutamyl-tRNA synthetase: Oscil6304_1844.
Step 2: L-Glutamyl-tRNA(Glu) <=> (S)-4-Amino-5-oxopentanoate. L-Glutamyl-tRNA(Glu) + NADPH + H+ <=> (S)-4-Amino-5-oxopentanoate + tRNA(Glu) + NADP+ (R04109, EC 1.2.1.70). Catalysed by glutamyl-tRNA reductase: Oscil6304_0579.
Step 3: (S)-4-Amino-5-oxopentanoate <=> 5-Aminolevulinate. 5-Aminolevulinate <=> (S)-4-Amino-5-oxopentanoate (R02272, EC 5.4.3.8). Catalysed by glutamate-1-semialdehyde 2,1-aminomutase: Oscil6304_3485.
Step 4: 5-Aminolevulinate <=> Porphobilinogen. 2 5-Aminolevulinate <=> Porphobilinogen + 2 H2O (R00036, EC 4.2.1.24). Catalysed by porphobilinogen synthase: Oscil6304_0245, Oscil6304_3369.
Step 5: Porphobilinogen <=> Hydroxymethylbilane. 4 Porphobilinogen + H2O <=> Hydroxymethylbilane + 4 Ammonia (R00084, EC 2.5.1.61). Catalysed by hydroxymethylbilane synthase: Oscil6304_4568.
Step 6: Hydroxymethylbilane <=> Uroporphyrinogen III. Hydroxymethylbilane <=> Uroporphyrinogen III + H2O (R03165, EC 4.2.1.75). Catalysed by uroporphyrinogen III methyltransferase / synthase: Oscil6304_3687.
Step 7: Uroporphyrinogen III <=> Coproporphyrinogen III. Uroporphyrinogen III <=> Coproporphyrinogen III + 4 CO2 (R03197, EC 4.1.1.37). Catalysed by uroporphyrinogen decarboxylase: Oscil6304_1559.
Step 8: Coproporphyrinogen III <=> Protoporphyrinogen IX. Coproporphyrinogen III + Oxygen <=> Protoporphyrinogen IX + 2 CO2 + 2 H2O (R03220, EC 1.3.3.3). Catalysed by coproporphyrinogen III oxidase: Oscil6304_2637. Alternatively: Coproporphyrinogen III + 2 S-Adenosyl-L-methionine <=> Protoporphyrinogen IX + 2 CO2 + 2 L-Methionine + 2 5'-Deoxyadenosine (R06895, EC 1.3.98.3). Catalysed by oxygen-independent coproporphyrinogen III oxidase: Oscil6304_5880.
Step 9: Protoporphyrinogen IX <=> Protoporphyrin. Protoporphyrinogen IX + 3 Acceptor <=> Protoporphyrin + 3 Reduced acceptor (R12605, EC 1.3.99.-). Catalysed by protoporphyrinogen IX oxidase: Oscil6304_5883.
Step 10: Protoporphyrin <=> Heme. Protoporphyrin + Fe2+ <=> Heme + 2 H+ (R00310, EC 4.98.1.1). Catalysed by protoporphyrin/coproporphyrin ferrochelatase: Oscil6304_0910, Oscil6304_2452.

Lycopene biosynthesis, geranylgeranyl-PP => lycopene (module M00097, complete in this genome)
Step 1: Geranylgeranyl diphosphate <=> Prephytoene diphosphate. 2 Geranylgeranyl diphosphate <=> Diphosphate + Prephytoene diphosphate (R02065, EC 2.5.1.32). Catalysed by 15-cis-phytoene synthase: Oscil6304_1227.
Step 2: Prephytoene diphosphate <=> 15-cis-Phytoene. Prephytoene diphosphate <=> Diphosphate + 15-cis-Phytoene (R04218, EC 2.5.1.32). Catalysed by 15-cis-phytoene synthase: Oscil6304_1227.
Step 3: 15-cis-Phytoene <=> 15,9'-dicis-Phytofluene. 15-cis-Phytoene + Plastoquinone <=> 15,9'-dicis-Phytofluene + Plastoquinol (R09653, EC 1.3.5.5). Catalysed by 15-cis-phytoene desaturase: Oscil6304_1226.
Step 4: 15,9'-dicis-Phytofluene <=> 9,15,9'-tricis-zeta-Carotene. 15,9'-dicis-Phytofluene + Plastoquinone <=> 9,15,9'-tricis-zeta-Carotene + Plastoquinol (R09654, EC 1.3.5.5). Catalysed by 15-cis-phytoene desaturase: Oscil6304_1226.
Step 5: 9,15,9'-tricis-zeta-Carotene <=> 9,9'-dicis-zeta-Carotene (R09655, EC 5.2.1.12). Catalysed by zeta-carotene isomerase: Oscil6304_4207.
Step 6: 9,9'-dicis-zeta-Carotene <=> 7,9,9'-tricis-Neurosporene. 9,9'-dicis-zeta-Carotene + Quinone <=> 7,9,9'-tricis-Neurosporene + Hydroquinone (R09656, EC 1.3.5.6). Catalysed by zeta-carotene desaturase: Oscil6304_0259.
Step 7: 7,9,9'-tricis-Neurosporene <=> 7,9,7',9'-tetracis-Lycopene. 7,9,9'-tricis-Neurosporene + Quinone <=> 7,9,7',9'-tetracis-Lycopene + Hydroquinone (R09658, EC 1.3.5.6). Catalysed by zeta-carotene desaturase: Oscil6304_0259.
Step 8: 7,9,7',9'-tetracis-Lycopene <=> Lycopene (R07512, EC 5.2.1.13). Catalysed by prolycopene isomerase: Oscil6304_3606.
Step 9: From the product of step 2: 15-cis-Phytoene <=> all-trans-Phytofluene. Reaction R09692. No gene is listed for this step.
Step 10: all-trans-Phytofluene <=> all-trans-zeta-Carotene. all-trans-Phytofluene + Acceptor <=> all-trans-zeta-Carotene + Reduced acceptor (R04787, EC 1.3.5.5). Catalysed by 15-cis-phytoene desaturase: Oscil6304_1226.
Step 11: all-trans-zeta-Carotene <=> all-trans-Neurosporene. all-trans-zeta-Carotene + Reduced acceptor + Oxygen <=> all-trans-Neurosporene + 2 H2O + Acceptor (R04798, EC 1.3.5.6). Catalysed by zeta-carotene desaturase: Oscil6304_0259.
Step 12: all-trans-Neurosporene <=> Lycopene. all-trans-Neurosporene + Reduced acceptor + Oxygen <=> Lycopene + Acceptor + 2 H2O (R04800, EC 1.3.5.6). Catalysed by zeta-carotene desaturase: Oscil6304_0259.

Phylloquinone biosynthesis, chorismate (+ phytyl-PP) => phylloquinol (module M00932, complete in this genome)
Step 1: Chorismate <=> Isochorismate (R01717, EC 5.4.4.2). Catalysed by menaquinone-specific isochorismate synthase: Oscil6304_1890.
Step 2: Isochorismate <=> 2-Succinyl-5-enolpyruvyl-6-hydroxy-3-cyclohexene-1-carboxylate. Isochorismate + 2-Oxoglutarate <=> 2-Succinyl-5-enolpyruvyl-6-hydroxy-3-cyclohexene-1-carboxylate + CO2 (R08165, EC 2.2.1.9). Catalysed by 2-succinyl-5-enolpyruvyl-6-hydroxy-3-cyclohexene-1-carboxylate synthase: Oscil6304_1891.
Step 3: 2-Succinyl-5-enolpyruvyl-6-hydroxy-3-cyclohexene-1-carboxylate <=> (1R,6R)-6-Hydroxy-2-succinylcyclohexa-2,4-diene-1-carboxylate. 2-Succinyl-5-enolpyruvyl-6-hydroxy-3-cyclohexene-1-carboxylate <=> (1R,6R)-6-Hydroxy-2-succinylcyclohexa-2,4-diene-1-carboxylate + Pyruvate (R08166, EC 4.2.99.20). Catalysed by 2-succinyl-6-hydroxy-2,4-cyclohexadiene-1-carboxylate synthase: Oscil6304_1887.
Step 4: (1R,6R)-6-Hydroxy-2-succinylcyclohexa-2,4-diene-1-carboxylate <=> 2-Succinylbenzoate. 2-Succinylbenzoate + H2O <=> (1R,6R)-6-Hydroxy-2-succinylcyclohexa-2,4-diene-1-carboxylate (R04031, EC 4.2.1.113). Catalysed by o-succinylbenzoate synthase: Oscil6304_1886.
Step 5: 2-Succinylbenzoate <=> 2-Succinylbenzoyl-CoA. ATP + 2-Succinylbenzoate + CoA <=> AMP + Diphosphate + 2-Succinylbenzoyl-CoA (R04030, EC 6.2.1.26). Catalysed by o-succinylbenzoate---CoA ligase: Oscil6304_1885.
